Lactobacillus taiwanensis strain 114t (Tjmoutinho/Lactobacillus): Exchange and demand reactions
Organism: Lactobacillus taiwanensis
92 reactions.

Boundary reactions, extracellular, both ways: H+; L-methionine R-oxide; Pb; Glycine; L-alanylglycine; ala-L-Thr-L; ala-L-glu-L; Salicin; Cd2+; GLUM; D-Fructose; Glycerol-3-phosphate; H2O; Cu2+; D-Mannitol; Cys-Gly; L-Arginine; Ornithine; Maltose; Glycerol; Gly-Met; Phosphate; L-Methionine; Zn2+; ala-L-asp-L; Sucrose; Dulcose; Gly-Phe; D-Serine; L-Glutamate; GABA; L-Serine; D-Methionine; N-Acetyl-D-glucosamine; Butyro-betaine; Gly-Cys; Ursin; LACT; XAN; Gly-Gln; Riboflavin; Sorbitol; D-Alanine; Mg; D-Mannose; BET; Gly-Tyr; fe3; Na+; Mn2+; Co2+; ARSENOBETAINE; L-Methionine S-oxide; Cl-; Hg2+; Ala-Leu; gly-asp-L; D-Glucose; TRHL; HYXN; crotonobetaine; gly-pro-L; Gly-Leu; O2; gly-glu-L; Ala-Gln; Uracil; met-L-ala-L; gly-asn-L; K+; Ala-His; Thiamin; CELB; CO2; Folate; Ca2+; CoA; Putrescine; Spermidine; L-Valine; L-Tryptophan; L-Lysine; Menaquinone 7; Heme; Sulfate; NADP; meso-2,6-Diaminopimelate; Guanosine; ocdca; L-Isoleucine; Adenosine.
Boundary reactions, cytosol, both ways: Biomass.